# Carbapenem biosynthesis - Halomonas sp. A3H3
KEGG pathway haah00332
Organism: Halomonas sp. A3H3 (Prokaryotes > Bacteria > other Gammaproteobacteria > Halomonas)
The steps and any description are KEGG's general ones. This genome's genes are matched to them by orthology.
Only part of this genome's gene assignments is listed here.
Class: Metabolism > Biosynthesis of other secondary metabolites

[Reactions]
  L-Glutamate => L-Glutamyl 5-phosphate. ATP + L-Glutamate <=> ADP + L-Glutamyl 5-phosphate (R00239, EC 2.7.2.11). Catalysed by glutamate 5-kinase: proB (HALA3H3_320027).
  L-Glutamyl 5-phosphate => L-Glutamate 5-semialdehyde. L-Glutamate 5-semialdehyde + Orthophosphate + NADP+ <=> L-Glutamyl 5-phosphate + NADPH + H+ (R03313, EC 1.2.1.41). Catalysed by glutamate-5-semialdehyde dehydrogenase: proA (HALA3H3_830018).
